One subsystem of Rectum.out.p_ctg.gfa.seq.fa.len.circular.fa.160 (ParkinsonLab/ChickenGIT_modeling), a genome-scale metabolic model of an organism or community that the file does not name: 4 reactions and 3 genes.

- Pyruvate + CoA -> Acetyl-CoA + Formate in the cytosol. Acetyl-CoA:formate C-acetyltransferase (EC 2.3.1.54), encoded by Rectum_out_p_ctg_gfa_seq_fa_len_circular_256345_254120.
- Phosphate + Acetyl-CoA <-> CoA + Acetylphosphate in the cytosol. acetyl-CoA:phosphate acetyltransferase (EC 2.3.1.8), encoded by Rectum_out_p_ctg_gfa_seq_fa_len_circular_1363291_1362305.
- ATP + Acetate <-> ADP + Acetylphosphate in the cytosol. ATP:acetate phosphotransferase (EC 2.7.2.1), encoded by Rectum_out_p_ctg_gfa_seq_fa_len_circular_1362247_1361054.
- CoA + 2-Oxobutyrate -> Formate + Propionyl-CoA in the cytosol. propanoyl-CoA:formate C-propanoyltransferase (EC 2.3.1.54), encoded by Rectum_out_p_ctg_gfa_seq_fa_len_circular_256345_254120.

Subsystem: (S)-lactate fermentation to propanoate, acetate and hydrogen